Nucleotide interconversion in an organism or community that the file does not name
Subsystem of Leaf427 (apachecolab/GEM-Generation-Pipeline), a genome-scale metabolic model of an organism or community that the file does not name. It holds 72 reactions and 79 genes.

1. Adenylate kinase, EC 2.7.4.3
   AMP + ATP <=> 2 ADP  (cytosol)
   Genes: WP_056691094.1

2. Adentylate kinase (GTP), EC 2.7.4.10, 2.7.4.4
   AMP + GTP <=> ADP + GDP  (cytosol)
   Genes: WP_056691094.1

3. Adenylate cyclase, EC 4.6.1.1
   ATP => CAMP + Diphosphate  (cytosol)
   Genes: WP_056689351.1 or WP_056695081.1 or WP_056696755.1 or WP_056699931.1 or WP_082537295.1

4. 3',5'-cyclic-nucleotide phosphodiesterase, EC 3.1.4.17, 3.1.4.53
   CAMP + H_2O => AMP + H+  (cytosol)
   Genes: WP_056687705.1 or WP_056690672.1 or WP_056696866.1

5. Cytidylate kinase (CMP), EC 2.7.4.14, 2.7.4.25
   ATP + CMP <=> ADP + CDP  (cytosol)
   Genes: WP_082537109.1

6. Nucleoside-diphosphate kinase (ATP:CDP), EC 2.7.4.6
   ATP + CDP <=> ADP + CTP  (cytosol)
   Genes: WP_056690399.1 or WP_056691094.1

7. Ribonucleoside-diphosphate reductase (CDP), EC 1.17.4.1
   CDP + Reduced thioredoxin => DCDP + H_2O + Oxidized thioredoxin  (cytosol)
   Genes: WP_056508847.1 or WP_056692239.1 or WP_056695392.1 or WP_056700137.1

8. Cytidylate kinase (dCMP), EC 2.7.4.13, 2.7.4.14, 2.7.4.25
   ATP + DCMP <=> ADP + DCDP  (cytosol)
   Genes: WP_082537109.1

9. Nucleoside-diphosphate kinase (ATP:dCDP), EC 2.7.4.6
   ATP + DCDP <=> ADP + DCTP  (cytosol)
   Genes: WP_056690399.1 or WP_056691094.1

10. DCTP deaminase, EC 3.5.4.13
   DCTP + H_2O + H+ => DUTP + Ammonium  (cytosol)
   Genes: WP_162245984.1

11. Nucleoside-diphosphate kinase (ATP:dUDP), EC 2.7.4.6
   ATP + DUDP <=> ADP + DUTP  (cytosol)
   Genes: WP_056690399.1 or WP_056691094.1

12. Adenine deaminase, EC 3.5.4.2
   Adenine + H_2O + H+ => Hypoxanthine + Ammonium  (cytosol)
   Genes: WP_162246000.1

13. Hypoxanthine dehydrogenase, EC 1.17.1.4
   H_2O + Hypoxanthine + NAD+ => H+ + NADH + Xanthine  (cytosol)
   Genes: WP_056689365.1 or WP_056692850.1 or WP_056692855.1 or WP_056693625.1 or WP_056693628.1 or WP_056693924.1 or WP_082537163.1 or (WP_056692766.1 and WP_057180406.1) or (WP_056694229.1 and WP_082537163.1) or (WP_056690727.1 and WP_056692763.1 and WP_056692855.1)

14. Purine-nucleoside phosphorylase (Xanthosine), EC 2.4.2.-, 2.4.2.1
   Phosphate + Xanthosine <=> Alpha-D-Ribose 1-phosphate + Xanthine  (cytosol)
   Genes: WP_056696668.1

15. Purine-nucleoside phosphorylase (Adenosine), EC 2.4.2.1
   Adenosine + Phosphate <=> Adenine + Alpha-D-Ribose 1-phosphate  (cytosol)
   Genes: WP_056696668.1

16. ADPribose diphosphatase, EC 3.6.1.13
   ADPribose + H_2O => AMP + 2 H+ + Alpha-D-Ribose 5-phosphate  (cytosol)
   Genes: WP_056695398.1 or WP_056696638.1 or WP_082536958.1

17. AMP deaminase
   AMP + H_2O => IMP + Ammonia  (cytosol)
   Genes: WP_056690407.1

18. Adenylosuccinate synthase, EC 6.3.4.4
   L-Aspartate + GTP + IMP => N6-(1,2-Dicarboxyethyl)-AMP + GDP + 2 H+ + Phosphate  (cytosol)
   Genes: WP_056697349.1

19. IMP dehydrogenase, EC 1.1.1.205
   H_2O + IMP + NAD+ => H+ + NADH + Xanthosine 5'-phosphate  (cytosol)
   Genes: WP_056687807.1 or WP_056693834.1 or WP_056696764.1

20. GMP synthase, EC 6.3.5.2
   ATP + Ammonium + Xanthosine 5'-phosphate => AMP + GMP + 2 H+ + Diphosphate  (cytosol)
   Genes: WP_056696738.1

21. Guanylate kinase (GMP:ATP), EC 2.7.4.8
   ATP + GMP <=> ADP + GDP  (cytosol)
   Genes: WP_056690799.1

22. Guanylate kinase  GMPdATP, EC 2.7.4.8
   DATP + GMP <=> DADP + GDP  (cytosol)
   Genes: WP_056690799.1

23. Adenylate kinase (d form)
   DAMP + DATP <=> 2 DADP  (cytosol)
   Genes: WP_056691094.1

24. Nucleoside-diphosphate kinase (ATP:dADP), EC 2.7.4.6
   ATP + DADP <=> ADP + DATP  (cytosol)
   Genes: WP_056690399.1 or WP_056691094.1

25. 5'-nucleotidase (GMP), EC 3.1.3.5
   GMP + H_2O => Guanosine + Phosphate  (cytosol)
   Genes: WP_056689149.1 or WP_056697413.1

26. Ribosylpyrimidine nucleosidase, EC 3.2.2.1, 3.2.2.8
   Guanosine + H_2O => Guanine + D-Ribose  (cytosol)
   Genes: WP_056693387.1

27. GMP synthase, EC 6.3.5.2
   ATP + L-Glutamine + H_2O + Xanthosine 5'-phosphate => AMP + L-Glutamate + GMP + 2 H+ + Diphosphate  (cytosol)
   Genes: WP_056696738.1 or WP_056700141.1

28. 5'-nucleotidase (XMP), EC 3.1.3.5
   H_2O + Xanthosine 5'-phosphate => Phosphate + Xanthosine  (cytosol)
   Genes: WP_056689149.1

29. Xanthosine hydrolase, EC 3.2.2.1
   H_2O + Xanthosine => D-Ribose + Xanthine  (cytosol)
   Genes: WP_056693387.1

30. AMP nucleosidase, EC 3.2.2.4
   AMP + H_2O => Adenine + Alpha-D-Ribose 5-phosphate  (cytosol)
   Genes: WP_056697204.1

31. 3',5'-bisphosphate nucleotidase, EC 3.1.3.7, 3.1.3.97
   H_2O + Adenosine 3',5'-bisphosphate => AMP + Phosphate  (cytosol)
   Genes: WP_056691914.1 or WP_156381974.1

32. Cytidine hydrolase, EC 3.2.2.3, 3.2.2.8
   Cytidine + H_2O => Cytosine + D-Ribose  (cytosol)
   Genes: WP_056693387.1

33. Deoxyadenosine deaminase, EC 3.5.4.4
   Deoxyadenosine + H_2O + H+ => Deoxyinosine + Ammonium  (cytosol)
   Genes: WP_056694605.1

34. Guanosine 3'-diphosphate 5'-triphosphate 3'-diphosphatase, EC 3.1.7.2
   Guanosine 3'-diphosphate 5'-triphosphate + H_2O => GTP + Diphosphate  (cytosol)
   Genes: WP_056691415.1 or WP_056697227.1

35. Inosine hydrolase, EC 3.2.2.1, 3.2.2.2, 3.2.2.8
   H_2O + Inosine => Hypoxanthine + D-Ribose  (cytosol)
   Genes: WP_056693387.1

36. 5'-nucleotidase (dIMP)
   DIMP C10H12N4O7P + H_2O => Deoxyinosine + Phosphate  (cytosol)
   Genes: WP_056697413.1

37. 5'-nucleotidase (dAMP), EC 3.1.3.5, 3.1.3.89
   DAMP + H_2O => Deoxyadenosine + Phosphate  (cytosol)
   Genes: WP_056689149.1 or WP_056697413.1

38. 5'-nucleotidase (AMP), EC 3.1.3.5
   AMP + H_2O => Adenosine + Phosphate  (cytosol)
   Genes: WP_056689149.1 or WP_056697413.1

39. Adenosine kinase, EC 2.7.1.20, 2.7.1.74
   Adenosine + ATP => ADP + AMP + H+  (cytosol)
   Genes: WP_056691094.1 or WP_056697329.1

40. 5'-nucleotidase (dGMP), EC 3.1.3.5, 3.1.3.89
   DGMP + H_2O => Deoxyguanosine + Phosphate  (cytosol)
   Genes: WP_056689149.1 or WP_056697413.1

41. Deoxyguanosine kinase, EC 2.7.1.113, 2.7.1.145, 2.7.1.74
   ATP + Deoxyguanosine => ADP + DGMP + H+  (cytosol)
   Genes: WP_056690799.1

42. Deoxyguanylate kinase (dGMP:ATP), EC 2.7.4.12, 2.7.4.13, 2.7.4.8
   ATP + DGMP <=> ADP + DGDP  (cytosol)
   Genes: WP_056690799.1

43. Nucleoside-diphosphate kinase (ATP:dGDP), EC 2.7.4.6
   ATP + DGDP <=> ADP + DGTP  (cytosol)
   Genes: WP_056690399.1 or WP_056691094.1

44. Nucleoside triphosphate tripolyhydrolase, EC 3.1.5.1
   DGTP + H_2O => Deoxyguanosine + Inorganic triphosphate  (cytosol)
   Genes: WP_056691931.1

45. Adenylate kinase (Inorganic triphosphate), EC 2.7.4.3
   AMP + Inorganic triphosphate <=> ADP + Diphosphate  (cytosol)
   Genes: WP_056691094.1

46. Nucleoside-triphosphatase (GTP), EC 3.6.1.15, 3.6.1.5, 3.6.5.1, 3.6.5.2, 3.6.5.3, 3.6.5.4, 3.6.5.5, 3.6.5.6
   GTP + H_2O => GDP + H+ + Phosphate  (cytosol)
   Genes: WP_056688813.1 or WP_056695473.1 or WP_056696022.1 or WP_056696800.1 or WP_056698868.1 or WP_156382141.1 or (WP_056697847.1 and WP_056698868.1 and WP_082537525.1 and WP_200944631.1)

47. Nucleoside triphosphate pyrophosphorylase (ditp), EC 3.6.1.-, 3.6.1.66
   DITP(4-) + H_2O => DIMP C10H12N4O7P + H+ + Diphosphate  (cytosol)
   Genes: WP_200944631.1

48. Nucleoside triphosphate pyrophosphorylase (ditp)
   DITP(4-) + H_2O => DIMP C10H12N4O7P + H+ + Diphosphate  (cytosol)
   Genes: WP_200944631.1

49. Nucleoside triphosphate pyrophosphorylase (xtp), EC 3.6.1.-, 3.6.1.66
   H_2O + XTP => H+ + Diphosphate + Xanthosine 5'-phosphate  (cytosol)
   Genes: WP_200944631.1

50. Nucleoside triphosphate pyrophosphorylase (xtp)
   H_2O + XTP => H+ + Diphosphate + Xanthosine 5'-phosphate  (cytosol)
   Genes: WP_200944631.1

51. Nucleoside triphosphate pyrophosphorylase (dttp), EC 3.6.1.19, 3.6.1.9
   DTTP + H_2O => DTMP + H+ + Diphosphate  (cytosol)
   Genes: WP_056688490.1 or WP_056691415.1 or WP_082536958.1 or WP_082537096.1

52. DTMP kinase, EC 2.7.4.12, 2.7.4.13, 2.7.4.9
   ATP + DTMP <=> ADP + DTDP  (cytosol)
   Genes: WP_056691423.1

53. Nucleoside-diphosphate kinase (ATP:dTDP), EC 2.7.4.6
   ATP + DTDP <=> ADP + DTTP  (cytosol)
   Genes: WP_056690399.1 or WP_056691094.1

54. Nucleoside triphosphate pyrophosphorylase (itp), EC 3.6.1.-, 3.6.1.8, 3.6.1.9
   H_2O + ITP => H+ + IMP + Diphosphate  (cytosol)
   Genes: WP_200944631.1

55. Nucleoside triphosphate pyrophosphorylase (itp)
   H_2O + ITP => H+ + IMP + Diphosphate  (cytosol)
   Genes: WP_200944631.1

56. 3',5'-cyclic-nucleotide phosphodiesterase, EC 3.1.4.17, 3.1.4.35
   3',5'-Cyclic GMP + H_2O => GMP + H+  (cytosol)
   Genes: WP_056687705.1 or WP_056690825.1 or WP_056696760.1 or WP_056696866.1 or WP_162245976.1

57. Guanosine-3',5'-bis(diphosphate) 3'-diphosphatase, EC 3.1.7.2
   H_2O + Guanosine 3',5'-bis(diphosphate) => GDP + Diphosphate  (cytosol)
   Genes: WP_056691415.1 or WP_056697227.1 or WP_056697800.1

58. Thioredoxin reductase (NADPH), EC 1.6.4.5, 1.8.1.9
   H+ + NADPH + Oxidized thioredoxin => NADP+ + Reduced thioredoxin  (cytosol)
   Genes: WP_056687874.1 or WP_056689535.1 or WP_056695392.1 or WP_056700137.1 or (WP_056508847.1 and WP_056689535.1) or (WP_056689535.1 and WP_056695392.1)

59. Ribonucleoside-diphosphate reductase (ADP), EC 1.17.4.1
   ADP + Reduced thioredoxin => DADP + H_2O + Oxidized thioredoxin  (cytosol)
   Genes: WP_056508847.1 or WP_056692239.1 or WP_056695392.1 or WP_056700137.1

60. Ribonucleoside-diphosphate reductase (GDP), EC 1.17.4.1
   GDP + Reduced thioredoxin => DGDP + H_2O + Oxidized thioredoxin  (cytosol)
   Genes: WP_056508847.1 or WP_056692239.1 or WP_056695392.1 or WP_056700137.1

61. Ribonucleoside-diphosphate reductase (UDP), EC 1.17.4.1
   Reduced thioredoxin + UDP => DUDP + H_2O + Oxidized thioredoxin  (cytosol)
   Genes: WP_056508847.1 or WP_056692239.1 or WP_056695392.1 or WP_056700137.1

62. Uridylate kinase (dUMP), EC 2.7.4.13, 2.7.4.4, 2.7.4.9
   ATP + DUMP <=> ADP + DUDP  (cytosol)
   Genes: WP_156382136.1

63. Guanylate cyclase, EC 4.6.1.1, 4.6.1.2
   GTP => 3',5'-Cyclic GMP + Diphosphate  (cytosol)
   Genes: WP_056688637.1 or WP_056690825.1 or WP_056694110.1 or WP_056695081.1 or WP_056696755.1 or WP_056696760.1 or WP_056696851.1 or WP_056698760.1

64. Nucleoside-diphosphate kinase (ATP:GDP), EC 2.7.4.6
   ATP + GDP <=> ADP + GTP  (cytosol)
   Genes: WP_056690399.1 or WP_056691094.1

65. Nucleoside-diphosphate kinase (ATP dIDP), EC 2.7.4.6
   ATP + DIDP; 2'-deoxyinosine-5'-diphosphate(3-) <=> ADP + DITP(4-)  (cytosol)
   Genes: WP_056690399.1

66. Nucleoside-diphosphate kinase (ATP:UDP), EC 2.7.4.6
   ATP + UDP <=> ADP + UTP  (cytosol)
   Genes: WP_056690399.1 or WP_056691094.1

67. CTP synthase  NH3, EC 6.3.4.2
   ATP + Ammonium + UTP => ADP + CTP + 2 H+ + Phosphate  (cytosol)
   Genes: WP_056691368.1

68. Nucleoside diphosphate kinase  ATPIDP, EC 2.7.4.6
   ATP + IDP <=> ADP + ITP  (cytosol)
   Genes: WP_056690399.1

69. Sulfate adenylyltransferase, EC 2.7.7.4
   ATP + H+ + Sulfate => Adenosine 5'-phosphosulfate + Diphosphate  (cytosol)
   Genes: WP_056695358.1 and WP_082537266.1

70. Adenylyl-sulfate kinase, EC 2.7.1.25
   Adenosine 5'-phosphosulfate + ATP => ADP + H+ + 3'-Phosphoadenylyl sulfate  (cytosol)
   Genes: WP_082537266.1 or (WP_056695358.1 and WP_082537266.1)

71. Thymidylate synthase, EC 2.1.1.45
   DUMP + 5,10-Methylenetetrahydrofolate => 7,8-Dihydrofolate + DTMP  (cytosol)
   Genes: WP_056690194.1

72. UMP kinase, EC 2.7.4.14, 2.7.4.22, 2.7.4.4
   ATP + UMP <=> ADP + UDP  (cytosol)
   Genes: WP_082537109.1 or WP_156382136.1